Pentose phosphate pathway in an organism or community that the file does not name
Subsystem of B_clarus (behzadk/ParaGEM), a genome-scale metabolic model of an organism or community that the file does not name. It holds 14 reactions and 14 genes.
The model file names no subsystems; reactions are grouped by the subsystem or pathway that their identifiers have in BiGG, VMH, KEGG or MetaCyc, so a group may be only a fragment of its pathway.

reaction | equation | compartment | EC | gene rule | PMID
Glucose 6-phosphate dehydrogenase | D-Glucose 6-phosphate + NADP+ ⇌ 6-phospho-D-glucono-1,5-lactone + H+ + NADPH | cytosol | 1.1.1.49 | EGF54896_1 | -
6-phosphogluconolactonase | 6-phospho-D-glucono-1,5-lactone + H2O → 6-Phospho-D-gluconate + H+ | cytosol | 3.1.1.31 | EGF50788_1 or EGF54897_1 | -
6-phosphogluconate dehydratase | 6-Phospho-D-gluconate → 2-Dehydro-3-deoxy-D-gluconate 6-phosphate + H2O | cytosol | 4.2.1.12 | EGF49756_1 | -
2-dehydro-3-deoxy-phosphogluconate aldolase | 2-Dehydro-3-deoxy-D-gluconate 6-phosphate → Glyceraldehyde 3-phosphate + Pyruvate | cytosol | 4.1.2.55 | EGF52398_1 | -
Transaldolase | Glyceraldehyde 3-phosphate + Sedoheptulose 7-phosphate ⇌ D-Erythrose 4-phosphate + D-Fructose 6-phosphate | cytosol | 2.2.1.2 | EGF50700_1 | -
Sedoheptulose 1,7-bisphosphate D-glyceraldehyde-3-phosphate-lyase | Sedoheptulose 1,7-bisphosphate ⇌ Dihydroxyacetone phosphate + D-Erythrose 4-phosphate | cytosol | 4.1.2.13 | - | -
Transketolase | D-Erythrose 4-phosphate + D-Xylulose 5-phosphate ⇌ D-Fructose 6-phosphate + Glyceraldehyde 3-phosphate | cytosol | 2.2.1.1 | EGF54438_1 | -
Transketolase | Alpha-D-Ribose 5-phosphate + D-Xylulose 5-phosphate ⇌ Glyceraldehyde 3-phosphate + Sedoheptulose 7-phosphate | cytosol | 2.2.1.1 | EGF54438_1 | -
Phosphofructokinase (s7p) | ATP + Sedoheptulose 7-phosphate → ADP + H+ + Sedoheptulose 1,7-bisphosphate | cytosol | 2.7.1.11 | EGF49758_1 or EGF55073_1 | -
Phosphogluconate dehydrogenase | 6-Phospho-D-gluconate + NADP+ → CO2 + NADPH + D-Ribulose 5-phosphate | cytosol | 1.1.1.44 | EGF54895_1 | -
Ribulose 5-phosphate 3-epimerase | D-Ribulose 5-phosphate ⇌ D-Xylulose 5-phosphate | cytosol | 5.1.3.1 | EGF50057_1 | -
Ribose-5-phosphate isomerase | Alpha-D-Ribose 5-phosphate ⇌ D-Ribulose 5-phosphate | cytosol | 5.3.1.6 | EGF54070_1 or EGF54437_1 | -
Glucose 6 phosphate isomerase | D-Glucose 6-phosphate ⇌ Beta D glucose 6 phosphate | cytosol | 5.3.1.9 | EGF49677_1 | -
Beta-D-Glucose-6-phosphate NADP+ 1-oxoreductase | NADP+ + Beta D glucose 6 phosphate → 6-phospho-D-glucono-1,5-lactone + H+ + NADPH | cytosol | 1.1.1.49 | EGF54896_1 | -

Genes: EGF52398_1, EGF49756_1, EGF54896_1, EGF49677_1, EGF54895_1, EGF49758_1, EGF55073_1, EGF50788_1, EGF54897_1, EGF50057_1, EGF54070_1, EGF54437_1, EGF50700_1, EGF54438_1